bsubtilis (hollowjellyfish0405/GEM-Analysis-gapseq-AlphaGEM-Zebrafish): formaldehyde oxidation VII (THF pathway)
Organism: an organism or community that the file does not name
3 reactions and 2 genes.

- NADP + 5-10-Methylenetetrahydrofolate <=> NADPH + 5-10-Methenyltetrahydrofolate in the cytosol. 5,10-methylenetetrahydrofolate:NADP+ oxidoreductase (EC 1.5.1.5), encoded by sp_P54382_P54382.
- H2O + 5-10-Methenyltetrahydrofolate <=> H+ + 10-Formyltetrahydrofolate in the cytosol. 5,10-Methenyltetrahydrofolate 5-hydrolase(decyclizing) (EC 3.5.4.9), encoded by sp_P54382_P54382.
- H2O + 10-Formyltetrahydrofolate => H+ + Formate + Tetrahydrofolate in the cytosol. 10-Formyltetrahydrofolate amidohydrolase (EC 3.5.1.10), encoded by sp_O34990_O34990.

Genes: sp_O34990_O34990, sp_P54382_P54382